AGORA 1.03 Curtobacterium flaccumfaciens UCD-AKU: Tyrosine metabolism
Organism: Curtobacterium flaccumfaciens UCD-AKU
8 reactions and 9 genes.

1. 3, 4-Dihydroxyphenylethyleneglycol:NAD+ Oxidoreductase (34DHOXPEGOX), EC 1.1.1.1
   3,4-Dihydroxymandelaldehyde + H+ + NADH <=> 3,4-Dihydroxyphenylethyleneglycol + NAD+  (cytosol)
   Genes: g.31863.CDS.947 or g.31863.CDS.615 or g.31863.CDS.2308 or g.31863.CDS.116

2. 3-Hydroxy-L-Tyrosine Carboxy-Lyase (3HLYTCL), EC 4.1.1.28
   L-dopa + H+ => CO2 + dopaminium(1+)  (cytosol)
   Genes: g.31863.CDS.3310

3. 5 carboxy 2 oxohept 3 enedioate decarboxylation (5C2O3EDDC)
   5-Carboxy-2-oxohept-3-enedioate + H+ => 2-Hydroxyhepta-2-4-dienedioate + CO2  (cytosol)
   Genes: g.31863.CDS.995

4. 2-hydroxyhepta-2,4-diene-1,7-dioate isomerase (HHDDI)
   2-Hydroxyhepta-2-4-dienedioate <=> 2-Oxohept-3-ene-1,7-dioate  (cytosol)
   Genes: g.31863.CDS.995

5. Arogenate dehydrogenase (NAD+) (L_AROND)
   L-Arogenate + NAD+ <=> CO2 + NADH + L-tyrosine  (cytosol)
   Genes: 1292022.3.peg.1971

6. Arogenate dehydrogenase (NADP+) (L_ARONR)
   L-Arogenate + NADP+ <=> CO2 + NADPH + L-tyrosine  (cytosol)
   Genes: g.31863.CDS.2562

7. L-Tyrosine Carboxy-Lyase (TYRCBOX), EC 4.1.1.25, 4.1.1.28
   H+ + L-tyrosine => CO2 + tyraminium  (cytosol)
   Genes: g.31863.CDS.3310

8. Tyrosine Transaminase (TYRTA), EC 2.6.1.1, 2.6.1.5, 2.6.1.57
   2-Oxoglutarate + L-tyrosine <=> 3-(4-hydroxyphenyl)pyruvate + L-glutamate(1-)  (cytosol)
   Genes: 1292022.3.peg.1980

Genes: g.31863.CDS.947, g.31863.CDS.615, g.31863.CDS.2308, g.31863.CDS.116, g.31863.CDS.3310, g.31863.CDS.995, 1292022.3.peg.1971, g.31863.CDS.2562, 1292022.3.peg.1980